Glycerophospholipid metabolism in an organism or community that the file does not name
Subsystem of Lactobacillus_SEED_model (SizheQiu/MetaStLbCom), a genome-scale metabolic model of an organism or community that the file does not name. It holds 9 reactions and 12 genes.
The model file names no subsystems; reactions are grouped by the subsystem or pathway that their identifiers have in BiGG, VMH, KEGG or MetaCyc, so a group may be only a fragment of its pathway.

- H2O + Glycerophosphocholine → H+ + Glycerol-3-phosphate + Choline in the cytosol_0. sn-Glycero-3-phosphocholine glycerophosphohydrolase (EC 3.1.4.2, 3.1.4.46), encoded by s1_NODE_13_length_36683_cov_13.580779_15 or s1_NODE_13_length_36683_cov_13.580779_13.
- NADP + Glycerol-3-phosphate ⇌ NADPH + H+ + Glycerone-phosphate in the cytosol_0. sn-Glycerol-3-phosphate:NADP+ 2-oxidoreductase (EC 1.1.1.94), encoded by (s1_NODE_1_length_413400_cov_11.140718_178 or s1_NODE_13_length_36683_cov_13.580779_45) or (s1_NODE_1_length_413400_cov_11.140718_178 or s1_NODE_13_length_36683_cov_13.580779_45).
- NAD + Glycerol-3-phosphate ⇌ NADH + H+ + Glycerone-phosphate in the cytosol_0. sn-Glycerol-3-phosphate:NAD+ 2-oxidoreductase (EC 1.1.1.8, 1.1.1.94), encoded by (s1_NODE_1_length_413400_cov_11.140718_178 or s1_NODE_13_length_36683_cov_13.580779_45) or (s1_NODE_13_length_36683_cov_13.580779_45 or s1_NODE_1_length_413400_cov_11.140718_178).
- Glycerone-phosphate + Acyl-CoA ⇌ CoA + Acylglycerone phosphate in the cytosol_0. Acyl-CoA:glycerone-phosphate O-acyltransferase (EC 2.3.1.42), encoded by s1_NODE_7_length_67478_cov_10.592558_16 or s1_NODE_7_length_67478_cov_10.592558_17 or s1_NODE_7_length_67478_cov_10.592558_15 or s2_NODE_4_length_126779_cov_13.690439_8.
- H2O + Glycerophosphoethanolamine ⇌ H+ + Glycerol-3-phosphate + Aminoethanol in the cytosol_0. sn-Glycero-3-phosphoethanolamine glycerophosphohydrolase (EC 3.1.4.2, 3.1.4.46), encoded by s1_NODE_13_length_36683_cov_13.580779_13 or s1_NODE_13_length_36683_cov_13.580779_15.
- CTP + Glycerol-3-phosphate ⇌ PPi + CDPglycerol in the cytosol_0. CTP:sn-glycerol-3-phosphate cytidylyltransferase (EC 2.7.7.39), encoded by s1_NODE_13_length_36683_cov_13.580779_23.
- Aminoethanol ⇌ NH3 + Acetaldehyde in the cytosol_0. ethanolamine ammonia lyase acetaldehyde forming (EC 4.3.1.7), encoded by s1_NODE_4_length_120958_cov_10.591276_11.
- ATP + Choline ⇌ ADP + H+ + Phosphocholine in the cytosol_0. ATP:choline phosphotransferase (EC 2.7.1.32), encoded by s1_NODE_16_length_29173_cov_9.183530_6.
- CTP + Phosphoethanolamine ⇌ PPi + CDPethanolamine in the cytosol_0. CTP:ethanolamine-phosphate cytidylyltransferase (EC 2.7.7.14), encoded by s1_NODE_17_length_27893_cov_10.053962_17.

Genes: s1_NODE_4_length_120958_cov_10.591276_11, s1_NODE_1_length_413400_cov_11.140718_178, s1_NODE_13_length_36683_cov_13.580779_45, s1_NODE_13_length_36683_cov_13.580779_15, s1_NODE_13_length_36683_cov_13.580779_13, s1_NODE_17_length_27893_cov_10.053962_17, s1_NODE_16_length_29173_cov_9.183530_6, s1_NODE_7_length_67478_cov_10.592558_16, s1_NODE_7_length_67478_cov_10.592558_17, s1_NODE_7_length_67478_cov_10.592558_15, s2_NODE_4_length_126779_cov_13.690439_8, s1_NODE_13_length_36683_cov_13.580779_23